Benzoate degradation in Candidatus Nitrospira defluvii
Subsystem of Path2Models BMID000000141150, a genome-scale metabolic model of Candidatus Nitrospira defluvii. It holds 10 reactions and 10 genes.
The model assigns no subsystems; reactions are grouped by the KEGG pathway of their KEGG reaction, so a group may be only a fragment of its pathway. Arrows are two-way because the pipeline did not curate directions.

1. (S)-3-Hydroxybutanoyl-CoA hydro-lyase, EC 4.2.1.-, 4.2.1.116, 4.2.1.17, 4.2.1.55
   H2O + crotonoyl-CoA(4-) <-> (S)-3-hydroxybutanoyl-CoA(4-)  (intracellular)
   Genes: NIDE3103

2. (S)-3-Hydroxybutanoyl-CoA:NADP+ oxidoreductase, EC 1.1.1.157, 1.1.1.35
   H(+) + acetoacetyl-CoA(4-) + NADPH <-> (S)-3-hydroxybutanoyl-CoA(4-) + NADP(+)  (intracellular)
   Genes: NIDE3117 or NIDE3103

3. Acetyl-CoA:acetyl-CoA C-acetyltransferase, EC 2.3.1.16, 2.3.1.9
   CoA + acetoacetyl-CoA(4-) <-> 2 acetyl-CoA(4-)  (intracellular)
   Genes: NIDE3104 or NIDE3116

4. acetaldehyde:NAD+ oxidoreductase (CoA-acetylating), EC 1.2.1.10
   H(+) + NADH(2-) + acetyl-CoA(4-) <-> CoA + acetaldehyde + NAD(+)  (intracellular)

5. benzene,NADH:oxygene 1,2-oxidoreductase, EC 1.14.12.3
   H(+) + NADH(2-) + benzene + dioxygen <-> cis-1,2-dihydrobenzene-1,2-diol + NAD(+)  (intracellular)
   Genes: NIDE2767

6. 2,5-Dihydro-5-oxofuran-2-acetate lyase (decyclizing), EC 5.5.1.1
   H(+) + cis,cis-muconate <-> 5-oxo-2,5-dihydro-2-furylacetate  (intracellular)
   Genes: MetaCyc_GI4U_1125_MONOMER or MetaCyc_GI4U_1421_MONOMER

7. 2-Carboxy-2,5-dihydro-5-oxofuran-2-acetate lyase (decyclizing), EC 5.5.1.2
   H(+) + 3-carboxy-cis,cis-muconate(3-) <-> 2-(carboxylatomethyl)-5-oxo-2,5-dihydro-2-furoate(2-)  (intracellular)
   Genes: MetaCyc_GI4U_1368_MONOMER

8. 4-Carboxymuconolactone carboxy-lyase, EC 4.1.1.44
   H(+) + 2-(carboxylatomethyl)-5-oxo-2,5-dihydro-2-furoate(2-) <-> CO(2) + 5-oxo-4,5-dihydro-2-furylacetate  (intracellular)
   Genes: MetaCyc_GI4U_155_MONOMER

9. 4-carboxymethylbut-3-en-4-olide enol-lactonohydrolase, EC 3.1.1.24
   H2O + 5-oxo-4,5-dihydro-2-furylacetate <-> H(+) + 3-oxoadipate  (intracellular)
   Genes: MetaCyc_GI4U_3492_MONOMER

10. Protocatechuate:oxygen 3,4-oxidoreductase (decyclizing), EC 1.13.11.3
   2 H(+) + 3-carboxy-cis,cis-muconate(3-) <-> 3,4-dihydroxybenzoate + dioxygen  (intracellular)

Genes: NIDE3103, NIDE3104, NIDE3116, NIDE2767, NIDE3117, MetaCyc_GI4U_155_MONOMER, MetaCyc_GI4U_1125_MONOMER, MetaCyc_GI4U_1421_MONOMER, MetaCyc_GI4U_1368_MONOMER, MetaCyc_GI4U_3492_MONOMER